Oxidative Phosphorylation in an organism or community that the file does not name
Subsystem of 2025-01-21-gap-filled-all-sequential (C-CoMP-STC/GEM-mit1002), a genome-scale metabolic model of an organism or community that the file does not name. It holds 8 reactions and 12 genes.
The model file names no subsystems; reactions are grouped by the subsystem or pathway that their identifiers have in BiGG, VMH, KEGG or MetaCyc, so a group may be only a fragment of its pathway.

- FADH2 + Ubiquinone-8 => FAD + H+ + Ubiquinol-8 in the cytosol. succinate dehyrdogenase, encoded by 1865_gene and 1867_gene and 1868_gene and 1866_gene.
- L-Lactate + Ubiquinone-8 => Pyruvate + Ubiquinol-8 in the cytosol. lactate oxidation (EC 1.1.2.3), encoded by (3221_gene and 3602_gene) or (3221_gene and 3602_gene).
- NADH [cytosol] + NADP [cytosol] + 2 H+ [extracellular space] => NAD [cytosol] + NADPH [cytosol] + 2 H+ [cytosol]. NAD(P) transhydrogenase (periplasm) (EC 1.6.1.1), encoded by 3260_gene.
- 2 H+ [cytosol] + H2 [cytosol] + Ubiquinone-8 [cytosol] => 2 H+ [extracellular space] + Ubiquinol-8 [cytosol]. hydrogenase (ubiquinone-8: 2 protons) (periplasm) (EC 1.18.99.1), encoded by 265_gene and 266_gene and 3503_gene.
- H+ [extracellular space] + Nitrate [cytosol] + Ubiquinol-8 [cytosol] => H2O [cytosol] + Nitrite [cytosol] + Ubiquinone-8 [cytosol]. Nitrate reductase (Ubiquinol-8) (periplasm) (EC 1.7.99.4), encoded by 681_gene.
- Glycerol-3-phosphate + Menaquinone 8 => Glycerone-phosphate + Menaquinol 8 in the cytosol. glycerol-3-phosphate dehydrogenase (menaquinone-8) (EC 1.1.99.5), encoded by 193_gene.
- H+ [extracellular space] + Nitrate [cytosol] + Menaquinol 8 [cytosol] => H2O [cytosol] + Nitrite [cytosol] + Menaquinone 8 [cytosol]. Nitrate reductase (Menaquinol-8) (periplasm), encoded by 681_gene.
- L-Lactate + Menaquinone 8 => Pyruvate + Menaquinol 8 in the cytosol. L-Lactate dehydrogenase (menaquinone) (EC 1.1.2.3), encoded by (3221_gene and 3602_gene) or (3221_gene and 3602_gene).